# De Novo Triacylglycerol Biosynthesis TG(i-24:0/i-13:0/20:0) (PW167817)

Organism: Bos taurus
Category: Metabolic
Propagated by homology from PW043914

## Reactions among these elements
1. Dihydroxyacetone phosphate + NADH => Glycerol 3-phosphate + NAD; catalysed by Glycerol-3-phosphate dehydrogenase [NAD(+)], cytoplasmic (GPD1)
2. Isotetracosanoyl-CoA + Glycerol 3-phosphate => Coenzyme A + LysoPA(i-24:0/0:0); catalysed by Glycerol-3-phosphate acyltransferase (GNPAT)
3. LysoPA(i-24:0/0:0) + Isotridecanoyl-CoA => Coenzyme A + PA(i-24:0/i-13:0); catalysed by 1-Acyl-sn-glycerol-3-phosphate acyltransferase (AGPAT1)
4. PA(i-24:0/i-13:0) + Water => DG(i-24:0/i-13:0/0:0) + Phosphate; catalysed by Phosphatidate phosphatase
5. DG(i-24:0/i-13:0/0:0) + Eicosanoyl-CoA => TG(i-24:0/i-13:0/20:0) + Coenzyme A; catalysed by Diacylglycerol O-acyltransferase

## Proteins
Glycerol-3-phosphate dehydrogenase [NAD(+)], cytoplasmic (GPD1, Q5EA88)

## Metabolites
Coenzyme A; DG(i-24:0/i-13:0/0:0); Dihydroxyacetone phosphate; Eicosanoyl-CoA; Glycerol 3-phosphate; Hydrogen Ion; Isotetracosanoyl-CoA; Isotridecanoyl-CoA; LysoPA(i-24:0/0:0); NAD; NADH; PA(i-24:0/i-13:0); Phosphate; TG(i-24:0/i-13:0/20:0); Water

## Description
A triglyceride (TG, triacylglycerol, TAG, or triacylglyceride) is an ester derived from glycerol and three fatty acids. Triglycerides are the main constituents of body fat in humans and other animals, as well as vegetable fat. They are also present in the blood to enable the bidirectional transference of adipose fat and blood glucose from the liver, and are a major component of human skin oils. (Wikipedia) De novo biosynthesis of triglycerides is also known as the phosphatidic acid pathway, and it is mainly associated with the liver and adipose tissue. All membrane-localized enzymes are coloured dark green in the image. First, dihydroxyacetone phosphate (or glycerone phosphate) from glycolysis is used by the cytosolic enzyme glycerol-3-phosphate dehydrogenase [NAD(+)] to synthesize sn-glycerol 3-phosphate. Second, the mitochondrial outer membrane enzyme glycerol-3-phosphate acyltransferase esterifies an acyl-group to the sn-1 position of sn-glycerol 3-phosphate to form 1-acyl-sn-glycerol 3-phosphate (lysophosphatidic acid or LPA). The next three steps are localized to the endoplasmic reticulum membrane. The enzyme 1-acyl-sn-glycerol-3-phosphate acyltransferase converts LPA into phosphatidic acid (1,2-diacyl-sn-glycerol 3-phosphate) by esterifying an acyl-group to the sn-2 position of the glycerol backbone. Next, magnesium-dependent phosphatidate phosphatase catalyzes the conversion of phosphatidic acid into diacylglycerol. Last, the enzyme diacylglycerol O-acyltransferase synthesizes triacylglycerol from diacylglycerol and a fatty acyl-CoA.